Homologous recombination - Escherichia coli DH1
KEGG pathway edh03440
Organism: Escherichia coli DH1 (Prokaryotes > Bacteria > Enterobacteria > Escherichia)
Derived from the reference map by orthology, which does not show that the pathway is active here.
Class: Genetic Information Processing > Replication and repair

## Genes
EcDH1_0800: single-stranded-DNA-specific exonuclease RecJ [K07462; EC 3.1.-.-]
EcDH1_3933: single-strand binding protein [K03111]
EcDH1_0003: DNA replication and repair protein RecF [K03629]
EcDH1_1103: DNA repair protein RecO [K03584]
EcDH1_3138: recombination protein RecR [K06187]
EcDH1_0990: recA protein [K03553]
EcDH1_4123: DNA polymerase I [K02335; EC 2.7.7.7]
EcDH1_1779: Holliday junction DNA helicase RuvA [K03550]
EcDH1_1780: Holliday junction DNA helicase RuvB [K03551; EC 5.6.2.4]
EcDH1_1777: crossover junction endodeoxyribonuclease RuvC [K01159; EC 3.1.21.10]
EcDH1_0053: ATP-dependent DNA helicase RecG [K03655; EC 5.6.2.4]
EcDH1_0871: exodeoxyribonuclease V, beta subunit [K03582; EC 3.1.11.5]
EcDH1_0869: exodeoxyribonuclease V, gamma subunit [K03583; EC 3.1.11.5]
EcDH1_0872: exodeoxyribonuclease V, alpha subunit [K03581; EC 3.1.11.5]
EcDH1_3419: DNA polymerase III, alpha subunit [K02337; EC 2.7.7.7]
EcDH1_0002: DNA polymerase III, beta subunit [K02338; EC 2.7.7.7]
EcDH1_3140: DNA polymerase III, subunits gamma and tau [K02343; EC 2.7.7.7]
EcDH1_2986: DNA polymerase III, delta subunit [K02340; EC 2.7.7.7]
EcDH1_2548: DNA polymerase III, delta prime subunit [K02341; EC 2.7.7.7]
EcDH1_3393: DNA polymerase III, epsilon subunit [K02342; EC 2.7.7.7]
EcDH1_1800: DNA polymerase II beta subunit [K02345; EC 2.7.7.7]
EcDH1_3738: DNA-directed DNA polymerase [K02339; EC 2.7.7.7]
EcDH1_3627: DNA polymerase III, psi subunit [K02344; EC 2.7.7.7]
EcDH1_4050: primosomal protein N' [K04066; EC 5.6.2.4]
EcDH1_3792: single-strand binding protein/Primosomal replication protein n [K02686]
EcDH1_3143: Primosomal replication priB and priC [K04067]
EcDH1_3635: primosomal protein 1 [K02317]
